One subsystem of SRR9274984.asm1 (Gibbons-Lab/2021_microbiome_course_data), a genome-scale metabolic model of an organism or community that the file does not name: 5 reactions and 2 genes.
The model file names no subsystems; reactions are grouped by the subsystem or pathway that their identifiers have in BiGG, VMH, KEGG or MetaCyc, so a group may be only a fragment of its pathway.

reaction | equation | compartment | EC | gene rule | PMID
Alpha-D-Glucose 1-epimerase | D-Glucose ⇌ Beta-D-Glucose | cytosol | - | - | -
ATP D-glucose 6-phosphotransferase | ATP + Beta-D-Glucose → ADP + Beta D glucose 6 phosphate + H+ | cytosol | - | k141_76_42 | -
Hexokinase (D-glucose:ATP) | ATP + D-Glucose → ADP + D-Glucose 6-phosphate + H+ | cytosol | - | k141_76_42 | -
Hexokinase (D-fructose:ATP) | ATP + D-Fructose → ADP + D-Fructose 6-phosphate + H+ | cytosol | - | k141_102_24 | -
Ribokinase reversible | ATP + D-Ribose → ADP + Alpha-D-Ribose 5-phosphate + H+ | cytosol | - | k141_102_24 | -

Genes: k141_76_42, k141_102_24

Subsystem: Carbohydrate Metabolism